One subsystem of Model Exported from COBRA Toolbox (emilpaulitz/PCM), a genome-scale metabolic model of Arabidopsis thaliana: 4 reactions and 35 genes.

1. alpha-D-Glucose 6-phosphate ketol-isomerase, EC 5.3.1.9
   alpha-D-Glucose 6-phosphate <-> D-Fructose 6-phosphate  (chloroplast)
   Genes: LOC122000855 or LOC122005146 or LOC122019580 or lcl_NC_055986.1_prot_XP_042468059.1_937 or lcl_NC_055987.1_prot_XP_042432972.1_904 or lcl_NC_055998.1_prot_XP_042411261.1_462 or lcl_NC_055998.1_prot_XP_042411262.1_463 or lcl_NC_055998.1_prot_XP_042411263.1_464 or lcl_NC_055998.1_prot_XP_042411264.1_465 or lcl_NC_055999.1_prot_XP_042416006.1_532 or lcl_NC_055999.1_prot_XP_042416007.1_533 or lcl_NC_055999.1_prot_XP_042416008.1_534 or lcl_NC_055999.1_prot_XP_042416009.1_535 or lcl_NC_055999.1_prot_XP_042416010.1_536

2. Phosphoglucomutase, EC 5.4.2.2
   beta-D-glucose 6-phosphate <-> Glucose 1-phosphate  (chloroplast)
   Genes: LOC122007892 or LOC122007905 or lcl_NC_055998.1_prot_XP_042413317.1_2969 or lcl_NC_055999.1_prot_XP_042418003.1_3064 or lcl_NC_056000.1_prot_XP_042419361.1_1701 or lcl_NC_056000.1_prot_XP_042419378.1_1705 or lcl_NC_056001.1_prot_XP_042426646.1_1618

3. alpha-D-glucose 1,6-phosphomutase, EC 5.4.2.2
   2 H+, proton + Glucose 1-phosphate <-> D-Glucose 6-phosphate  (chloroplast)
   Genes: LOC122007892 or LOC122007905 or lcl_NC_056000.1_prot_XP_042419361.1_1701 or lcl_NC_056000.1_prot_XP_042419378.1_1705 or lcl_NC_056001.1_prot_XP_042426646.1_1618

4. G1P adenylyltransferase, EC 2.7.7.27
   Adenosine 5-triphosphate + H+, proton + Glucose 1-phosphate -> Diphosphate, Pyrophosphate + ADP-Glucose  (chloroplast)
   Genes: (APS2 and APL2) or (APS2 and APL4) or (APS2 and APL3) or (APS2 and APL1) or (APL2 and (lcl_NC_055988.1_prot_XP_042459595.1_4762 or lcl_NC_055988.1_prot_XP_042459596.1_4764 or lcl_NC_055988.1_prot_XP_042460691.1_4763 or lcl_NC_055989.1_prot_XP_042464242.1_3964 or lcl_NC_055989.1_prot_XP_042465003.1_4806 or lcl_NC_055989.1_prot_XP_042465075.1_4881 or lcl_NC_055989.1_prot_XP_042466934.1_4880 or lcl_NC_055994.1_prot_XP_042391432.1_4457 or lcl_NC_055995.1_prot_XP_042396154.1_4510)) or (APL4 and (lcl_NC_055988.1_prot_XP_042459595.1_4762 or lcl_NC_055988.1_prot_XP_042459596.1_4764 or lcl_NC_055988.1_prot_XP_042460691.1_4763 or lcl_NC_055989.1_prot_XP_042464242.1_3964 or lcl_NC_055989.1_prot_XP_042465003.1_4806 or lcl_NC_055989.1_prot_XP_042465075.1_4881 or lcl_NC_055989.1_prot_XP_042466934.1_4880 or lcl_NC_055994.1_prot_XP_042391432.1_4457 or lcl_NC_055995.1_prot_XP_042396154.1_4510)) or (APL3 and (lcl_NC_055988.1_prot_XP_042459595.1_4762 or lcl_NC_055988.1_prot_XP_042459596.1_4764 or lcl_NC_055988.1_prot_XP_042460691.1_4763 or lcl_NC_055989.1_prot_XP_042464242.1_3964 or lcl_NC_055989.1_prot_XP_042465003.1_4806 or lcl_NC_055989.1_prot_XP_042465075.1_4881 or lcl_NC_055989.1_prot_XP_042466934.1_4880 or lcl_NC_055994.1_prot_XP_042391432.1_4457 or lcl_NC_055995.1_prot_XP_042396154.1_4510)) or (APL1 and (lcl_NC_055988.1_prot_XP_042459595.1_4762 or lcl_NC_055988.1_prot_XP_042459596.1_4764 or lcl_NC_055988.1_prot_XP_042460691.1_4763 or lcl_NC_055989.1_prot_XP_042464242.1_3964 or lcl_NC_055989.1_prot_XP_042465003.1_4806 or lcl_NC_055989.1_prot_XP_042465075.1_4881 or lcl_NC_055989.1_prot_XP_042466934.1_4880 or lcl_NC_055994.1_prot_XP_042391432.1_4457 or lcl_NC_055995.1_prot_XP_042396154.1_4510))

Genes: LOC122000855, LOC122005146, LOC122019580, lcl_NC_055986.1_prot_XP_042468059.1_937, lcl_NC_055987.1_prot_XP_042432972.1_904, lcl_NC_055998.1_prot_XP_042411261.1_462, lcl_NC_055998.1_prot_XP_042411262.1_463, lcl_NC_055998.1_prot_XP_042411263.1_464, lcl_NC_055998.1_prot_XP_042411264.1_465, lcl_NC_055999.1_prot_XP_042416006.1_532, lcl_NC_055999.1_prot_XP_042416007.1_533, lcl_NC_055999.1_prot_XP_042416008.1_534, lcl_NC_055999.1_prot_XP_042416009.1_535, lcl_NC_055999.1_prot_XP_042416010.1_536, LOC122007892, LOC122007905, lcl_NC_056000.1_prot_XP_042419361.1_1701, lcl_NC_056000.1_prot_XP_042419378.1_1705, lcl_NC_056001.1_prot_XP_042426646.1_1618, lcl_NC_055998.1_prot_XP_042413317.1_2969, lcl_NC_055999.1_prot_XP_042418003.1_3064, APS2, APL2, APL4, APL3, APL1, lcl_NC_055988.1_prot_XP_042459595.1_4762, lcl_NC_055988.1_prot_XP_042459596.1_4764, lcl_NC_055988.1_prot_XP_042460691.1_4763, lcl_NC_055989.1_prot_XP_042464242.1_3964, lcl_NC_055989.1_prot_XP_042465003.1_4806, lcl_NC_055989.1_prot_XP_042465075.1_4881, lcl_NC_055989.1_prot_XP_042466934.1_4880, lcl_NC_055994.1_prot_XP_042391432.1_4457, lcl_NC_055995.1_prot_XP_042396154.1_4510

Subsystem: MetaCyc:starch biosynthesis